One subsystem of 1352.14893 (emmamglass/ProbioticsAndWomensHealth), a genome-scale metabolic model of an organism or community that the file does not name: 6 reactions and 4 genes.
The model file names no subsystems; reactions are grouped by the subsystem or pathway that their identifiers have in BiGG, VMH, KEGG or MetaCyc, so a group may be only a fragment of its pathway.
The model names genes by KEGG entries, such as fva:FV113G1_34140. These are probably homologs, not this organism's own genes.

1. Gtp 8,9-Hydrolase, EC 3.5.4.16
   H2O + GTP → Formamidopyrimidine nucleoside triphosphate + H+  (cytosol)
   Genes: fva:FV113G1_34140

2. Formamidopyrimidine Nucleoside Triphosphate Amidohydrolase, EC 3.5.4.16
   H2O + Formamidopyrimidine nucleoside triphosphate ⇌ 2,5-Diaminopyrimidine nucleoside triphosphate + Formate + H+  (cytosol)
   Genes: fva:FV113G1_34140

3. 2,5-Diaminopyrimidine Nucleoside Triphosphate Mutase, EC 3.5.4.16
   2,5-Diaminopyrimidine nucleoside triphosphate ⇌ 2,5-Diamino-6-(5'-triphosphoryl-3',4'-trihydroxy-2'-oxopentyl)- amino-4-oxopyrimidine  (cytosol)
   Genes: fva:FV113G1_34140

4. 2-Amino-4-Hydroxy-6-(Erythro-1,2,3-Trihydroxypropyl) Dihydropteridine Triphosphate Hydrolase, EC 3.5.4.16
   2,5-Diamino-6-(5'-triphosphoryl-3',4'-trihydroxy-2'-oxopentyl)- amino-4-oxopyrimidine → 7,8-Dihydroneopterin 3'-triphosphate + H2O  (cytosol)
   Genes: fva:FV113G1_34140

5. Molybdenum Cofactor Biosynthesis Protein 1, EC 4.1.99.18
   H2O + GTP → 8-amino-2,12,12-trihydroxy-4,4a,5a,6,9,10,11,11a,12,12a-decahydro-[1,3,2]dioxaphosphinino[4',5':5,6]pyrano[3,2-g]pteridine 2-oxide + PPi + H+  (cytosol)
   Genes: bwd:CT694_18985 or mtuh:I917_06110

6. 7,8-dihydrofolate synthetase, EC 6.3.2.12, 6.3.2.17
   Dihydropteroate + ATP + L-Glutamate → ADP + Phosphate + H+ + Dihydrofolate  (cytosol)
   Genes: efc:EFAU004_02202

Subsystem: Folate biosynthesis